v4.1.2 (Halion1/dFBA-Y.lipo): Taurine and hypotaurine metabolism
Organism: Yarrowia lipolytica
3 reactions and 3 genes.

reaction | equation | compartment | EC | gene rule | PMID
g-glutamyltransferase | glutathione + L-alanine → L-cysteinylglycine + L-gamma-glutamyl-L-alanine | cytoplasm | 2.3.2.2, 3.4.19.13 | YALI0C11363g | -
glutamate decarboxylase | H+ + L-glutamate → CO2 + gamma-aminobutyrate | cytoplasm | 4.1.1.15 | YALI0F08415g | 11031268
glutamate dehydrogenase (NAD) | H2O + L-glutamate + NAD → 2-oxoglutarate + ammonium + H+ + NADH | cytoplasm | 1.4.1.2 | YALI0E09603g | 14554197